One subsystem of Generic genome-scale metabolic model of Homo sapiens (QuantitativeBiology/ai-hackathon-humangem), a genome-scale metabolic model of Homo sapiens: 4018 reactions and 538 genes (part 5 of 24).

547. transport of leucine (cytosol to mitochondria)
   H+ [inner mitochondria] + leucine [cytosol] → H+ [mitochondria] + leucine [mitochondria]

548. transport of leucine and serine (cytosol to extracellular)
   leucine [cytosol] + serine [extracellular] ⇌ leucine [extracellular] + serine [cytosol]
   Genes: SLC7A5
   Evidence: PMID 14770309, 14770310
   MetaNetX MNXR105544

549. transport of leucine and methionine (cytosol to extracellular)
   leucine [cytosol] + methionine [extracellular] ⇌ leucine [extracellular] + methionine [cytosol]
   Genes: SLC7A5 and SLC3A2
   Evidence: PMID 14770309, 14770310
   Rhea 71051; MetaNetX MNXR101477

550. transport of leucine and tryptophan (cytosol to extracellular)
   leucine [cytosol] + tryptophan [extracellular] ⇌ leucine [extracellular] + tryptophan [cytosol]
   Genes: SLC7A5
   Evidence: PMID 14770309, 14770310
   MetaNetX MNXR105564

551. transport of leucine and phenylalanine (cytosol to extracellular)
   leucine [cytosol] + phenylalanine [extracellular] ⇌ leucine [extracellular] + phenylalanine [cytosol]
   Genes: SLC7A5
   Evidence: PMID 14770309, 14770310
   Rhea 71023; MetaNetX MNXR101052

552. transport of leucine and tyrosine (cytosol to extracellular)
   leucine [cytosol] + tyrosine [extracellular] ⇌ leucine [extracellular] + tyrosine [cytosol]
   Genes: SLC7A5
   Evidence: PMID 14770309, 14770310
   MetaNetX MNXR105574

553. transport of leucine and proline (cytosol to extracellular)
   leucine [cytosol] + proline [extracellular] ⇌ leucine [extracellular] + proline [cytosol]
   Genes: SLC7A5
   Evidence: PMID 14770309, 14770310
   MetaNetX MNXR105588

554. transport of leucine and valine (cytosol to extracellular)
   leucine [cytosol] + valine [extracellular] ⇌ leucine [extracellular] + valine [cytosol]
   Genes: SLC7A5
   Evidence: PMID 14770309, 14770310
   MetaNetX MNXR105184

555. transport of leucine and threonine (cytosol to extracellular)
   leucine [cytosol] + threonine [extracellular] ⇌ leucine [extracellular] + threonine [cytosol]
   Genes: SLC7A5
   Evidence: PMID 14770309, 14770310
   MetaNetX MNXR105590

556. transport of homoserine and leucine (cytosol to extracellular)
   homoserine [cytosol] + leucine [extracellular] ⇌ homoserine [extracellular] + leucine [cytosol]
   Genes: SLC7A5
   Evidence: PMID 14770309, 14770310
   MetaNetX MNXR105591

557. transport of homoserine (cytosol to extracellular)
   homoserine [cytosol] ⇌ homoserine [extracellular]
   Genes: SLC43A1
   Evidence: PMID 12930836, 16288981, 911815, 10049700, 10574970, 11389679, 11557028, 11564694, 12824232, 14574404
   MetaNetX MNXR100678

558. transport of homoserine and serine (cytosol to extracellular)
   homoserine [cytosol] + serine [extracellular] ⇌ homoserine [extracellular] + serine [cytosol]
   Genes: SLC7A5
   Evidence: PMID 14770309, 14770310
   MetaNetX MNXR105549

559. transport of homoserine and methionine (cytosol to extracellular)
   homoserine [cytosol] + methionine [extracellular] ⇌ homoserine [extracellular] + methionine [cytosol]
   Genes: SLC7A5
   Evidence: PMID 14770309, 14770310
   MetaNetX MNXR105559

560. transport of homoserine and tryptophan (cytosol to extracellular)
   homoserine [cytosol] + tryptophan [extracellular] ⇌ homoserine [extracellular] + tryptophan [cytosol]
   Genes: SLC7A5
   Evidence: PMID 14770309, 14770310
   MetaNetX MNXR105569

561. transport of homoserine and phenylalanine (cytosol to extracellular)
   homoserine [cytosol] + phenylalanine [extracellular] ⇌ homoserine [extracellular] + phenylalanine [cytosol]
   Genes: SLC7A5
   Evidence: PMID 14770309, 14770310
   MetaNetX MNXR105572

562. transport of homoserine and tyrosine (cytosol to extracellular)
   homoserine [cytosol] + tyrosine [extracellular] ⇌ homoserine [extracellular] + tyrosine [cytosol]
   Genes: SLC7A5
   Evidence: PMID 14770309, 14770310
   MetaNetX MNXR105579

563. transport of homoserine and proline (cytosol to extracellular)
   homoserine [cytosol] + proline [extracellular] ⇌ homoserine [extracellular] + proline [cytosol]
   Evidence: PMID 14770309, 14770310
   MetaNetX MNXR105595

564. transport of homoserine and valine (cytosol to extracellular)
   homoserine [cytosol] + valine [extracellular] ⇌ homoserine [extracellular] + valine [cytosol]
   Genes: SLC7A5
   Evidence: PMID 14770309, 14770310
   MetaNetX MNXR105602

565. transport of homoserine and threonine (cytosol to extracellular)
   homoserine [cytosol] + threonine [extracellular] ⇌ homoserine [extracellular] + threonine [cytosol]
   Evidence: PMID 14770309, 14770310
   MetaNetX MNXR105604

566. transport of homoserine and isoleucine (cytosol to extracellular)
   homoserine [cytosol] + isoleucine [extracellular] ⇌ homoserine [extracellular] + isoleucine [cytosol]
   Genes: SLC7A5
   Evidence: PMID 14770309, 14770310
   MetaNetX MNXR105606

567. transport of homoserine and serine (cytosol to extracellular)
   homoserine [extracellular] + Na+ [extracellular] + serine [cytosol] → homoserine [cytosol] + Na+ [cytosol] + serine [extracellular]
   Evidence: PMID 14770309, 14770310
   MetaNetX MNXR105797

568. transport of homoserine and serine (cytosol to extracellular)
   homoserine [cytosol] + Na+ [extracellular] + serine [extracellular] → homoserine [extracellular] + Na+ [cytosol] + serine [cytosol]
   Genes: SLC7A5
   Evidence: PMID 14770309, 14770310
   MetaNetX MNXR105657

569. transport of homoserine and proline (cytosol to extracellular)
   homoserine [extracellular] + Na+ [extracellular] + proline [cytosol] → homoserine [cytosol] + Na+ [cytosol] + proline [extracellular]
   Evidence: PMID 14770309, 14770310
   MetaNetX MNXR105804

570. transport of homoserine and methionine (cytosol to extracellular)
   homoserine [cytosol] + methionine [extracellular] + Na+ [extracellular] → homoserine [extracellular] + methionine [cytosol] + Na+ [cytosol]
   Genes: SLC7A5
   Evidence: PMID 14770309, 14770310
   MetaNetX MNXR105672

571. transport of homoserine and threonine (cytosol to extracellular)
   homoserine [extracellular] + Na+ [extracellular] + threonine [cytosol] → homoserine [cytosol] + Na+ [cytosol] + threonine [extracellular]
   Evidence: PMID 14770309, 14770310
   MetaNetX MNXR105807

572. transport of homoserine and tryptophan (cytosol to extracellular)
   homoserine [cytosol] + Na+ [extracellular] + tryptophan [extracellular] → homoserine [extracellular] + Na+ [cytosol] + tryptophan [cytosol]
   Genes: SLC7A5
   Evidence: PMID 14770309, 14770310
   MetaNetX MNXR105687

573. transport of homoserine and lysine (cytosol to extracellular)
   homoserine [extracellular] + lysine [cytosol] + Na+ [extracellular] → homoserine [cytosol] + lysine [extracellular] + Na+ [cytosol]
   Genes: SLC7A6
   Evidence: PMID 14770309, 14770310
   MetaNetX MNXR105893

574. transport of homoserine and phenylalanine (cytosol to extracellular)
   homoserine [cytosol] + Na+ [extracellular] + phenylalanine [extracellular] → homoserine [extracellular] + Na+ [cytosol] + phenylalanine [cytosol]
   Evidence: PMID 14770309, 14770310
   MetaNetX MNXR105702

575. transport of homoserine and ornithine (cytosol to extracellular)
   homoserine [extracellular] + Na+ [extracellular] + ornithine [cytosol] → homoserine [cytosol] + Na+ [cytosol] + ornithine [extracellular]
   Genes: SLC7A6
   Evidence: PMID 14770309, 14770310
   MetaNetX MNXR105895

576. transport of homoserine and tyrosine (cytosol to extracellular)
   homoserine [cytosol] + Na+ [extracellular] + tyrosine [extracellular] → homoserine [extracellular] + Na+ [cytosol] + tyrosine [cytosol]
   Evidence: PMID 14770309, 14770310
   MetaNetX MNXR105717

577. Vesicular Transport
   tyrosine [cytosol] → tyrosine [mitochondria]
   Evidence: PMID 10049700, 10574970, 11389679, 11557028, 11564694, 12824232, 12930836, 14574404, 16288981, 911815
   Rhea 68572; MetaNetX MNXR105002

578. transport of tyrosine (cytosol to extracellular)
   tyrosine [cytosol] ⇌ tyrosine [extracellular]
   Genes: (SLC7A8 and SLC3A2) or SLC7A5 or SLC16A10 or SLC36A1 or SLC43A1 or SLC7A7
   Evidence: PMID 12930836, 16288981, 911815, 10049700, 10574970, 11389679, 11557028, 11564694, 12824232, 14574404
   Rhea 68572; MetaNetX MNXR105002

579. transport of tyrosine (cytosol to extracellular)
   Na+ [extracellular] + tyrosine [extracellular] → Na+ [cytosol] + tyrosine [cytosol]
   Genes: SLC6A19
   Rhea 68248; MetaNetX MNXR105004

580. transport of tyrosine (cytosol to mitochondria)
   H+ [inner mitochondria] + tyrosine [cytosol] → H+ [mitochondria] + tyrosine [mitochondria]
   Evidence: PMID 12930836, 16288981, 911815, 10049700, 10574970, 11389679, 11557028, 11564694, 12824232, 14574404
   MetaNetX MNXR105002

581. transport of serine and tyrosine (cytosol to extracellular)
   serine [cytosol] + tyrosine [extracellular] ⇌ serine [extracellular] + tyrosine [cytosol]
   Genes: SLC7A5
   Evidence: PMID 14770309, 14770310
   MetaNetX MNXR105542

582. transport of serine (cytosol to extracellular)
   serine [extracellular] → serine [cytosol]
   Genes: (SLC7A8 and SLC3A2) or SLC7A5 or SLC36A1 or SLC7A10 or SLC43A1 or SLC7A7
   Evidence: PMID 12930836, 16288981, 911815, 10049700, 10574970, 11389679, 11557028, 11564694, 12824232, 14574404
   Rhea 35031; MetaNetX MNXR104354

583. transport of serine (cytosol to peroxisome)
   serine [cytosol] ⇌ serine [peroxisome]
   Genes: PXMP2
   Evidence: PMID 19352492
   Rhea 35031; MetaNetX MNXR104354
   Note: PXMP2 forms a non-selective pore in the peroxisomal membrane; Pxmp2-/- mice keep part of this permeability (PMID:19352492)

584. transport of serine (cytosol to mitochondria)
   serine [cytosol] → serine [mitochondria]
   Genes: SFXN1 or SFXN3
   Evidence: PMID 30442778
   Rhea 35031; MetaNetX MNXR104354

585. transport of methionine and serine (cytosol to extracellular)
   methionine [cytosol] + serine [extracellular] ⇌ methionine [extracellular] + serine [cytosol]
   Genes: SLC7A5
   Evidence: PMID 14770309, 14770310
   MetaNetX MNXR105539

586. transport of methionine (cytosol to extracellular)
   methionine [extracellular] + Na+ [extracellular] → methionine [cytosol] + Na+ [cytosol]
   Genes: SLC6A15 or SLC38A1 or SLC38A2 or SLC38A4 or SLC6A19 or SLC22A5
   Evidence: PMID 12845534
   Rhea 68240; MetaNetX MNXR101492

587. transport of methionine (cytosol to extracellular)
   methionine [cytosol] → methionine [extracellular]
   Genes: (SLC7A8 and SLC3A2) or SLC7A5 or SLC36A1 or SLC43A1 or SLC43A2
   Evidence: PMID 12930836, 16288981, 911815, 10049700, 10574970, 11389679, 11557028, 11564694, 12824232, 14574404
   Rhea 70939; MetaNetX MNXR101493

588. transport of methionine and tryptophan (cytosol to extracellular)
   methionine [cytosol] + tryptophan [extracellular] ⇌ methionine [extracellular] + tryptophan [cytosol]
   Genes: SLC7A5
   Evidence: PMID 14770309, 14770310
   MetaNetX MNXR105551

589. transport of methionine and phenylalanine (cytosol to extracellular)
   methionine [cytosol] + phenylalanine [extracellular] ⇌ methionine [extracellular] + phenylalanine [cytosol]
   Genes: SLC7A5
   Evidence: PMID 14770309, 14770310
   Rhea 71039; MetaNetX MNXR105552

590. transport of methionine and tyrosine (cytosol to extracellular)
   methionine [cytosol] + tyrosine [extracellular] ⇌ methionine [extracellular] + tyrosine [cytosol]
   Genes: SLC7A5
   Evidence: PMID 14770309, 14770310
   MetaNetX MNXR105553

591. transport of methionine and proline (cytosol to extracellular)
   methionine [cytosol] + proline [extracellular] ⇌ methionine [extracellular] + proline [cytosol]
   Genes: SLC7A5
   Evidence: PMID 14770309, 14770310
   MetaNetX MNXR105555

592. transport of methionine and valine (cytosol to extracellular)
   methionine [cytosol] + valine [extracellular] ⇌ methionine [extracellular] + valine [cytosol]
   Genes: SLC7A5
   Evidence: PMID 14770309, 14770310
   MetaNetX MNXR105557

593. transport of methionine and threonine (cytosol to extracellular)
   methionine [cytosol] + threonine [extracellular] ⇌ methionine [extracellular] + threonine [cytosol]
   Genes: SLC7A5
   Evidence: PMID 14770309, 14770310
   MetaNetX MNXR105558

594. transport of isoleucine and methionine (cytosol to extracellular)
   isoleucine [cytosol] + methionine [extracellular] ⇌ isoleucine [extracellular] + methionine [cytosol]
   Genes: SLC7A5
   Evidence: PMID 14770309, 14770310
   MetaNetX MNXR105560

595. transport of isoleucine (cytosol to extracellular)
   isoleucine [cytosol] ⇌ isoleucine [extracellular]
   Genes: (SLC7A8 and SLC3A2) or SLC7A5 or SLC36A1 or SLC43A1 or SLC7A7 or SLC43A2
   Evidence: PMID 12930836, 16288981, 911815, 10049700, 10574970, 11389679, 11557028, 11564694, 12824232, 14574404
   Rhea 70943; MetaNetX MNXR100824

596. transport of isoleucine (cytosol to extracellular)
   isoleucine [extracellular] + Na+ [extracellular] → isoleucine [cytosol] + Na+ [cytosol]
   Genes: SLC6A15 or SLC6A19
   Evidence: PMID 12930836, 17322374
   Rhea 29275; MetaNetX MNXR100823

597. Transport of Isoleucine, Mitochondrial, EC 1.1.1.42
   isoleucine [cytosol] ⇌ isoleucine [mitochondria]
   Evidence: PMID 11004451
   Rhea 70943; MetaNetX MNXR100824

598. transport of isoleucine (cytosol to mitochondria)
   H+ [inner mitochondria] + isoleucine [cytosol] → H+ [mitochondria] + isoleucine [mitochondria]
   MetaNetX MNXR100824

599. transport of isoleucine and serine (cytosol to extracellular)
   isoleucine [cytosol] + serine [extracellular] ⇌ isoleucine [extracellular] + serine [cytosol]
   Genes: SLC7A5
   Evidence: PMID 14770309, 14770310
   MetaNetX MNXR105550

600. transport of isoleucine and tryptophan (cytosol to extracellular)
   isoleucine [cytosol] + tryptophan [extracellular] ⇌ isoleucine [extracellular] + tryptophan [cytosol]
   Genes: SLC7A5
   Evidence: PMID 14770309, 14770310
   MetaNetX MNXR105570

601. transport of isoleucine and phenylalanine (cytosol to extracellular)
   isoleucine [cytosol] + phenylalanine [extracellular] ⇌ isoleucine [extracellular] + phenylalanine [cytosol]
   Genes: SLC7A5
   Evidence: PMID 14770309, 14770310
   Rhea 71011; MetaNetX MNXR100819

602. transport of isoleucine and tyrosine (cytosol to extracellular)
   isoleucine [cytosol] + tyrosine [extracellular] ⇌ isoleucine [extracellular] + tyrosine [cytosol]
   Genes: SLC7A5
   Evidence: PMID 14770309, 14770310
   MetaNetX MNXR105580

603. transport of isoleucine and leucine (cytosol to extracellular)
   isoleucine [cytosol] + leucine [extracellular] ⇌ isoleucine [extracellular] + leucine [cytosol]
   Genes: SLC7A5
   Evidence: PMID 14770309, 14770310
   MetaNetX MNXR100817

604. transport of isoleucine and proline (cytosol to extracellular)
   isoleucine [cytosol] + proline [extracellular] ⇌ isoleucine [extracellular] + proline [cytosol]
   Genes: SLC7A5
   Evidence: PMID 14770309, 14770310
   MetaNetX MNXR105596

605. transport of isoleucine and valine (cytosol to extracellular)
   isoleucine [cytosol] + valine [extracellular] ⇌ isoleucine [extracellular] + valine [cytosol]
   Genes: SLC7A5
   Evidence: PMID 14770309, 14770310
   MetaNetX MNXR105603

606. transport of isoleucine and threonine (cytosol to extracellular)
   isoleucine [cytosol] + threonine [extracellular] ⇌ isoleucine [extracellular] + threonine [cytosol]
   Genes: SLC7A5
   Evidence: PMID 14770309, 14770310
   MetaNetX MNXR105605

607. transport of isoleucine and serine (cytosol to extracellular)
   isoleucine [extracellular] + Na+ [extracellular] + serine [cytosol] → isoleucine [cytosol] + Na+ [cytosol] + serine [extracellular]
   Evidence: PMID 14770309, 14770310
   MetaNetX MNXR105812

608. transport of isoleucine and serine (cytosol to extracellular)
   isoleucine [cytosol] + Na+ [extracellular] + serine [extracellular] → isoleucine [extracellular] + Na+ [cytosol] + serine [cytosol]
   Genes: SLC7A6 or SLC7A5
   Evidence: PMID 14770309, 14770310
   MetaNetX MNXR105658

609. transport of isoleucine and tryptophan (cytosol to extracellular)
   isoleucine [extracellular] + Na+ [extracellular] + tryptophan [cytosol] → isoleucine [cytosol] + Na+ [cytosol] + tryptophan [extracellular]
   Genes: SLC7A6
   Evidence: PMID 14770309, 14770310
   MetaNetX MNXR105814

610. transport of isoleucine and methionine (cytosol to extracellular)
   isoleucine [cytosol] + methionine [extracellular] + Na+ [extracellular] → isoleucine [extracellular] + methionine [cytosol] + Na+ [cytosol]
   Genes: SLC7A6 or SLC7A5
   Evidence: PMID 14770309, 14770310
   MetaNetX MNXR105673

611. transport of isoleucine and tyrosine (cytosol to extracellular)
   isoleucine [extracellular] + Na+ [extracellular] + tyrosine [cytosol] → isoleucine [cytosol] + Na+ [cytosol] + tyrosine [extracellular]
   Genes: SLC7A6
   Evidence: PMID 14770309, 14770310
   MetaNetX MNXR105816

612. transport of isoleucine and tryptophan (cytosol to extracellular)
   isoleucine [cytosol] + Na+ [extracellular] + tryptophan [extracellular] → isoleucine [extracellular] + Na+ [cytosol] + tryptophan [cytosol]
   Genes: SLC7A6 or SLC7A5
   Evidence: PMID 14770309, 14770310
   MetaNetX MNXR105688

613. transport of isoleucine and proline (cytosol to extracellular)
   isoleucine [extracellular] + Na+ [extracellular] + proline [cytosol] → isoleucine [cytosol] + Na+ [cytosol] + proline [extracellular]
   Evidence: PMID 14770309, 14770310
   MetaNetX MNXR105819

614. transport of isoleucine and phenylalanine (cytosol to extracellular)
   isoleucine [cytosol] + Na+ [extracellular] + phenylalanine [extracellular] → isoleucine [extracellular] + Na+ [cytosol] + phenylalanine [cytosol]
   Genes: SLC7A6
   Evidence: PMID 14770309, 14770310
   MetaNetX MNXR105703

615. transport of isoleucine and valine (cytosol to extracellular)
   isoleucine [extracellular] + Na+ [extracellular] + valine [cytosol] → isoleucine [cytosol] + Na+ [cytosol] + valine [extracellular]
   Evidence: PMID 14770309, 14770310
   MetaNetX MNXR105821

616. transport of isoleucine and tyrosine (cytosol to extracellular)
   isoleucine [cytosol] + Na+ [extracellular] + tyrosine [extracellular] → isoleucine [extracellular] + Na+ [cytosol] + tyrosine [cytosol]
   Genes: SLC7A6
   Evidence: PMID 14770309, 14770310
   MetaNetX MNXR105718

617. transport of isoleucine and threonine (cytosol to extracellular)
   isoleucine [extracellular] + Na+ [extracellular] + threonine [cytosol] → isoleucine [cytosol] + Na+ [cytosol] + threonine [extracellular]
   Evidence: PMID 14770309, 14770310
   MetaNetX MNXR105822

618. transport of isoleucine and leucine (cytosol to extracellular)
   isoleucine [cytosol] + leucine [extracellular] + Na+ [extracellular] → isoleucine [extracellular] + leucine [cytosol] + Na+ [cytosol]
   Genes: SLC7A6
   Evidence: PMID 14770309, 14770310
   MetaNetX MNXR105743

619. transport of homoserine and isoleucine (cytosol to extracellular)
   homoserine [cytosol] + isoleucine [extracellular] + Na+ [extracellular] → homoserine [extracellular] + isoleucine [cytosol] + Na+ [cytosol]
   Evidence: PMID 14770309, 14770310
   MetaNetX MNXR105823

620. transport of isoleucine and proline (cytosol to extracellular)
   isoleucine [cytosol] + Na+ [extracellular] + proline [extracellular] → isoleucine [extracellular] + Na+ [cytosol] + proline [cytosol]
   Evidence: PMID 14770309, 14770310
   MetaNetX MNXR105758

621. transport of isoleucine and lysine (cytosol to extracellular)
   isoleucine [extracellular] + lysine [cytosol] + Na+ [extracellular] → isoleucine [cytosol] + lysine [extracellular] + Na+ [cytosol]
   Genes: SLC7A6
   Evidence: PMID 14770309, 14770310
   MetaNetX MNXR105898

622. transport of isoleucine and valine (cytosol to extracellular)
   isoleucine [cytosol] + Na+ [extracellular] + valine [extracellular] → isoleucine [extracellular] + Na+ [cytosol] + valine [cytosol]
   Genes: SLC7A6
   Evidence: PMID 14770309, 14770310
   MetaNetX MNXR105783

623. transport of isoleucine and ornithine (cytosol to extracellular)
   isoleucine [extracellular] + Na+ [extracellular] + ornithine [cytosol] → isoleucine [cytosol] + Na+ [cytosol] + ornithine [extracellular]
   Genes: SLC7A6
   Evidence: PMID 14770309, 14770310
   MetaNetX MNXR105900

624. transport of isoleucine and threonine (cytosol to extracellular)
   isoleucine [cytosol] + Na+ [extracellular] + threonine [extracellular] → isoleucine [extracellular] + Na+ [cytosol] + threonine [cytosol]
   Genes: SLC7A6
   Evidence: PMID 14770309, 14770310
   MetaNetX MNXR105793

625. transport of citrulline and isoleucine (cytosol to extracellular)
   citrulline [cytosol] + isoleucine [extracellular] + Na+ [extracellular] → citrulline [extracellular] + isoleucine [cytosol] + Na+ [cytosol]
   Genes: SLC7A6
   Evidence: PMID 14770309, 14770310
   MetaNetX MNXR105902

626. transport of citrulline and valine (cytosol to extracellular)
   citrulline [extracellular] + valine [cytosol] → citrulline [cytosol] + valine [extracellular]
   Genes: SLC7A9 and SLC7A6 and SLC3A1
   Evidence: PMID 14770309, 14770310
   MetaNetX MNXR105977

627. transport of citrulline and lysine (cytosol to mitochondria)
   citrulline [cytosol] + H+ [cytosol] + lysine [mitochondria] → citrulline [mitochondria] + H+ [mitochondria] + lysine [cytosol]
   Genes: SLC25A2
   Evidence: PMID 14598172
   MetaNetX MNXR106278

628. transport of citrulline and histidine (cytosol to mitochondria)
   citrulline [mitochondria] + H+ [inner mitochondria] + histidine [cytosol] → citrulline [cytosol] + H+ [mitochondria] + histidine [mitochondria]
   Genes: SLC25A2
   Evidence: PMID 14598172
   MetaNetX MNXR106291

629. transport of citrulline and histidine (cytosol to mitochondria)
   citrulline [cytosol] + H+ [inner mitochondria] + histidine [mitochondria] → citrulline [mitochondria] + H+ [mitochondria] + histidine [cytosol]
   Genes: SLC25A2
   Evidence: PMID 14598172
   MetaNetX MNXR106288

630. transport of citrulline and ornithine (cytosol to mitochondria)
   citrulline [mitochondria] + H+ [inner mitochondria] + ornithine [cytosol] → citrulline [cytosol] + H+ [mitochondria] + ornithine [mitochondria]
   Genes: SLC25A15 or SLC25A2
   Evidence: PMID 14598172

631. transport of citrulline and ornithine (cytosol to mitochondria)
   citrulline [cytosol] + H+ [cytosol] + ornithine [mitochondria] → citrulline [mitochondria] + H+ [mitochondria] + ornithine [cytosol]
   Genes: SLC25A15 or SLC25A2
   Evidence: PMID 14598172

632. transport of citrulline (cytosol to mitochondria)
   citrulline [mitochondria] + H+ [inner mitochondria] → citrulline [cytosol] + H+ [mitochondria]
   Genes: SLC25A15 or SLC25A2
   Evidence: PMID 14598172, 8132483
   MetaNetX MNXR96735

633. transport of citrulline (cytosol to Golgi apparatus)
   citrulline [cytosol] ⇌ citrulline [Golgi apparatus]

634. transport of glutamine and ornithine (cytosol to extracellular)
   glutamine [extracellular] + Na+ [extracellular] + ornithine [cytosol] → glutamine [cytosol] + Na+ [cytosol] + ornithine [extracellular]
   Genes: SLC7A6
   Evidence: PMID 14770309, 14770310
   MetaNetX MNXR105836

635. transport of ornithine (cytosol to extracellular)
   ornithine [extracellular] → ornithine [cytosol]
   Genes: SLC7A2 or SLC38A4 or SLC7A1 or SLC7A3
   Evidence: PMID 14770310, 11004451, 15465786, 16082501, 17466261, 7718542, 10049700, 10072483, 10391915, 10574970, 11311135, 11389679, 11557028, 11564694, 11742812, 11827462, 12117417, 12824232, 14574404, 7690540, 9751058, 9759917, 12883891, 16288981, 1904693, 4424190, 6432599, 9868191
   Rhea 71199; MetaNetX MNXR102223

636. transport of ornithine and serine (cytosol to extracellular)
   Na+ [extracellular] + ornithine [cytosol] + serine [extracellular] → Na+ [cytosol] + ornithine [extracellular] + serine [cytosol]
   Genes: SLC7A6
   Evidence: PMID 14770309, 14770310
   MetaNetX MNXR105840

637. transport of ornithine and serine (cytosol to extracellular)
   ornithine [extracellular] + serine [cytosol] → ornithine [cytosol] + serine [extracellular]
   Genes: SLC7A9 and SLC7A6 and SLC3A1
   Evidence: PMID 14770309, 14770310
   MetaNetX MNXR105937

638. transport of methionine and ornithine (cytosol to extracellular)
   methionine [extracellular] + Na+ [extracellular] + ornithine [cytosol] → methionine [cytosol] + Na+ [cytosol] + ornithine [extracellular]
   Genes: SLC7A6
   Evidence: PMID 14770309, 14770310
   MetaNetX MNXR105845

639. transport of methionine (cytosol to mitochondria)
   methionine [cytosol] → methionine [mitochondria]
   Evidence: PMID 911815, 12930836, 16288981
   Rhea 70939; MetaNetX MNXR101493

640. transport of methionine and serine (cytosol to extracellular)
   methionine [cytosol] + Na+ [extracellular] + serine [extracellular] → methionine [extracellular] + Na+ [cytosol] + serine [cytosol]
   Genes: SLC7A5
   Evidence: PMID 14770309, 14770310
   MetaNetX MNXR105650

641. transport of methionine and serine (cytosol to extracellular)
   methionine [extracellular] + Na+ [extracellular] + serine [cytosol] → methionine [cytosol] + Na+ [cytosol] + serine [extracellular]
   Genes: SLC7A6 or SLC7A5
   Evidence: PMID 14770309, 14770310
   MetaNetX MNXR105662

642. transport of methionine and tryptophan (cytosol to extracellular)
   methionine [cytosol] + Na+ [extracellular] + tryptophan [extracellular] → methionine [extracellular] + Na+ [cytosol] + tryptophan [cytosol]
   Genes: SLC7A5
   Evidence: PMID 14770309, 14770310
   MetaNetX MNXR105678

643. transport of methionine and tryptophan (cytosol to extracellular)
   methionine [extracellular] + Na+ [extracellular] + tryptophan [cytosol] → methionine [cytosol] + Na+ [cytosol] + tryptophan [extracellular]
   Genes: SLC7A5
   Evidence: PMID 14770309, 14770310
   MetaNetX MNXR105663

644. transport of methionine and phenylalanine (cytosol to extracellular)
   methionine [cytosol] + Na+ [extracellular] + phenylalanine [extracellular] → methionine [extracellular] + Na+ [cytosol] + phenylalanine [cytosol]
   Evidence: PMID 14770309, 14770310
   MetaNetX MNXR105693

645. transport of methionine and phenylalanine (cytosol to extracellular)
   methionine [extracellular] + Na+ [extracellular] + phenylalanine [cytosol] → methionine [cytosol] + Na+ [cytosol] + phenylalanine [extracellular]
   Genes: SLC7A5
   Evidence: PMID 14770309, 14770310
   MetaNetX MNXR105664

646. transport of methionine and tyrosine (cytosol to extracellular)
   methionine [cytosol] + Na+ [extracellular] + tyrosine [extracellular] → methionine [extracellular] + Na+ [cytosol] + tyrosine [cytosol]
   Evidence: PMID 14770309, 14770310
   MetaNetX MNXR105708

647. transport of methionine and tyrosine (cytosol to extracellular)
   methionine [extracellular] + Na+ [extracellular] + tyrosine [cytosol] → methionine [cytosol] + Na+ [cytosol] + tyrosine [extracellular]
   Genes: SLC7A5
   Evidence: PMID 14770309, 14770310
   MetaNetX MNXR105665

648. transport of leucine and methionine (cytosol to extracellular)
   leucine [extracellular] + methionine [cytosol] + Na+ [extracellular] → leucine [cytosol] + methionine [extracellular] + Na+ [cytosol]
   Genes: SLC7A6
   Evidence: PMID 14770309, 14770310
   MetaNetX MNXR105733

649. transport of leucine and serine (cytosol to extracellular)
   leucine [cytosol] + Na+ [extracellular] + serine [extracellular] → leucine [extracellular] + Na+ [cytosol] + serine [cytosol]
   Genes: SLC7A5
   Evidence: PMID 14770309, 14770310
   MetaNetX MNXR105654

650. transport of leucine and serine (cytosol to extracellular)
   leucine [extracellular] + Na+ [extracellular] + serine [cytosol] → leucine [cytosol] + Na+ [cytosol] + serine [extracellular]
   Evidence: PMID 14770309, 14770310
   MetaNetX MNXR105732

651. transport of leucine and methionine (cytosol to extracellular)
   leucine [cytosol] + methionine [extracellular] + Na+ [extracellular] → leucine [extracellular] + methionine [cytosol] + Na+ [cytosol]
   Genes: SLC7A5
   Evidence: PMID 14770309, 14770310
   MetaNetX MNXR105667

652. transport of leucine and tryptophan (cytosol to extracellular)
   leucine [extracellular] + Na+ [extracellular] + tryptophan [cytosol] → leucine [cytosol] + Na+ [cytosol] + tryptophan [extracellular]
   Genes: SLC7A6
   Evidence: PMID 14770309, 14770310
   MetaNetX MNXR105734

653. transport of leucine and tryptophan (cytosol to extracellular)
   leucine [cytosol] + Na+ [extracellular] + tryptophan [extracellular] → leucine [extracellular] + Na+ [cytosol] + tryptophan [cytosol]
   Genes: SLC7A6 or SLC7A5
   Evidence: PMID 14770309, 14770310
   MetaNetX MNXR105682

654. transport of leucine and phenylalanine (cytosol to extracellular)
   leucine [extracellular] + Na+ [extracellular] + phenylalanine [cytosol] → leucine [cytosol] + Na+ [cytosol] + phenylalanine [extracellular]
   Genes: SLC7A6
   Evidence: PMID 14770309, 14770310
   MetaNetX MNXR105735

655. transport of leucine and phenylalanine (cytosol to extracellular)
   leucine [cytosol] + Na+ [extracellular] + phenylalanine [extracellular] → leucine [extracellular] + Na+ [cytosol] + phenylalanine [cytosol]
   Genes: SLC7A6
   Evidence: PMID 14770309, 14770310
   MetaNetX MNXR105697

656. transport of leucine and tyrosine (cytosol to extracellular)
   leucine [extracellular] + Na+ [extracellular] + tyrosine [cytosol] → leucine [cytosol] + Na+ [cytosol] + tyrosine [extracellular]
   Evidence: PMID 14770309, 14770310
   MetaNetX MNXR105736

657. transport of leucine and tyrosine (cytosol to extracellular)
   leucine [cytosol] + Na+ [extracellular] + tyrosine [extracellular] → leucine [extracellular] + Na+ [cytosol] + tyrosine [cytosol]
   Evidence: PMID 14770309, 14770310
   MetaNetX MNXR105712

658. transport of leucine and proline (cytosol to extracellular)
   leucine [extracellular] + Na+ [extracellular] + proline [cytosol] → leucine [cytosol] + Na+ [cytosol] + proline [extracellular]
   Evidence: PMID 14770309, 14770310
   MetaNetX MNXR105738

659. transport of leucine and valine (cytosol to extracellular)
   leucine [cytosol] + Na+ [extracellular] + valine [extracellular] → leucine [extracellular] + Na+ [cytosol] + valine [cytosol]
   Genes: SLC7A6
   Evidence: PMID 14770309, 14770310
   MetaNetX MNXR105778

660. transport of leucine and valine (cytosol to extracellular)
   leucine [extracellular] + Na+ [extracellular] + valine [cytosol] → leucine [cytosol] + Na+ [cytosol] + valine [extracellular]
   Evidence: PMID 14770309, 14770310
   MetaNetX MNXR105740

661. transport of leucine and threonine (cytosol to extracellular)
   leucine [cytosol] + Na+ [extracellular] + threonine [extracellular] → leucine [extracellular] + Na+ [cytosol] + threonine [cytosol]
   Genes: SLC7A6
   Evidence: PMID 14770309, 14770310
   MetaNetX MNXR105789

662. transport of leucine and threonine (cytosol to extracellular)
   leucine [extracellular] + Na+ [extracellular] + threonine [cytosol] → leucine [cytosol] + Na+ [cytosol] + threonine [extracellular]
   Evidence: PMID 14770309, 14770310
   MetaNetX MNXR105741

663. transport of leucine and lysine (cytosol to extracellular)
   leucine [cytosol] + lysine [extracellular] → leucine [extracellular] + lysine [cytosol]
   Genes: SLC7A9 and SLC7A6 and SLC3A1
   Evidence: PMID 14770309, 14770310
   MetaNetX MNXR105912

664. transport of homoserine and leucine (cytosol to extracellular)
   homoserine [cytosol] + leucine [extracellular] + Na+ [extracellular] → homoserine [extracellular] + leucine [cytosol] + Na+ [cytosol]
   Evidence: PMID 14770309, 14770310
   MetaNetX MNXR105742

665. transport of leucine and ornithine (cytosol to extracellular)
   leucine [cytosol] + ornithine [extracellular] → leucine [extracellular] + ornithine [cytosol]
   Genes: SLC7A9 and SLC7A6 and SLC3A1
   Evidence: PMID 14770309, 14770310
   MetaNetX MNXR102219

666. transport of leucine and lysine (cytosol to extracellular)
   leucine [extracellular] + lysine [cytosol] + Na+ [extracellular] → leucine [cytosol] + lysine [extracellular] + Na+ [cytosol]
   Genes: SLC7A6
   Evidence: PMID 14770309, 14770310
   Rhea 74971; MetaNetX MNXR105868

667. solute carrier (L-dopa)
   L-dopa [extracellular] + leucine [cytosol] → L-dopa [cytosol] + leucine [extracellular]
   Genes: SLC7A5 and SLC3A2
   Evidence: PMID 19035290, 12634921, 12063083, 11546643, 16027961, 11901210
   MetaNetX MNXR94837
   Note: Hans Gerhard Vogel, Franz J. Hock, Jochen Maas, Dieter Mayer (2006), Drug discovery and evaluation: Safety and pharmacokinetic assays, Springer publication, Chapter II D, page 456, table 3

668. transport of L-dopa (cytosol to extracellular)
   L-dopa [cytosol] ⇌ L-dopa [extracellular]
   Genes: SLC16A10
   MetaNetX MNXR94838

669. transport of leucine and ornithine (cytosol to extracellular)
   leucine [extracellular] + Na+ [extracellular] + ornithine [cytosol] → leucine [cytosol] + Na+ [cytosol] + ornithine [extracellular]
   Genes: SLC7A6
   Evidence: PMID 14770309, 14770310
   Rhea 74963; MetaNetX MNXR105870

670. Transport of L-Cystine (L-Leucine antiport) by B0, +At Transporter
   cystine [extracellular] + leucine [cytosol] → cystine [cytosol] + leucine [extracellular]
   Genes: SLC7A9 and SLC3A1
   Evidence: PMID 10958334, 19184091, 18195088, 11546643
   Rhea 75043; MetaNetX MNXR97016

671. Transport of L-Kynurenine, EC 5.1.3.1
   kynurenine [extracellular] + leucine [cytosol] ⇌ kynurenine [cytosol] + leucine [extracellular]
   Genes: SLC43A1
   MetaNetX MNXR159215

672. Transport of L-Kynurenine
   kynurenine [extracellular] ⇌ kynurenine [cytosol]
   MetaNetX MNXR155900

673. Transport of L-Kynurenine
   kynurenine [extracellular] + phenylalanine [cytosol] ⇌ kynurenine [cytosol] + phenylalanine [extracellular]
   Genes: SLC7A8
   MetaNetX MNXR159214

674. transport of phenylalanine (cytosol to extracellular)
   phenylalanine [cytosol] ⇌ phenylalanine [extracellular]
   Genes: (SLC7A8 and SLC3A2) or SLC7A5 or SLC16A10 or SLC43A1 or SLC7A7 or SLC43A2
   Evidence: PMID 12930836, 16288981, 911815, 10049700, 10574970, 11389679, 11557028, 11564694, 12824232, 14574404
   Rhea 27950; MetaNetX MNXR102637

675. transport of phenylalanine (cytosol to extracellular)
   Na+ [extracellular] + phenylalanine [extracellular] → Na+ [cytosol] + phenylalanine [cytosol]
   Genes: SLC38A2 or SLC38A4 or SLC6A19
   Rhea 68244; MetaNetX MNXR102636

676. transport of phenylalanine (cytosol to mitochondria)
   H+ [inner mitochondria] + phenylalanine [cytosol] → H+ [mitochondria] + phenylalanine [mitochondria]

677. transport of phenylalanine (cytosol to mitochondria)
   H+ [inner mitochondria] + phenylalanine [mitochondria] → H+ [mitochondria] + phenylalanine [cytosol]
   MetaNetX MNXR105473

678. transport of phenylalanine and serine (cytosol to extracellular)
   phenylalanine [cytosol] + serine [extracellular] ⇌ phenylalanine [extracellular] + serine [cytosol]
   Genes: SLC7A5
   Evidence: PMID 14770309, 14770310
   Rhea 71035; MetaNetX MNXR105541

679. transport of phenylalanine and tryptophan (cytosol to extracellular)
   phenylalanine [cytosol] + tryptophan [extracellular] ⇌ phenylalanine [extracellular] + tryptophan [cytosol]
   Genes: SLC7A5
   Evidence: PMID 14770309, 14770310
   Rhea 71007; MetaNetX MNXR105561

680. transport of phenylalanine and tyrosine (cytosol to extracellular)
   phenylalanine [cytosol] + tyrosine [extracellular] ⇌ phenylalanine [extracellular] + tyrosine [cytosol]
   Genes: SLC7A5
   Evidence: PMID 14770309, 14770310
   MetaNetX MNXR104997

681. transport of phenylalanine and proline (cytosol to extracellular)
   phenylalanine [cytosol] + proline [extracellular] ⇌ phenylalanine [extracellular] + proline [cytosol]
   Genes: SLC7A5
   Evidence: PMID 14770309, 14770310
   MetaNetX MNXR105571

682. transport of phenylalanine and valine (cytosol to extracellular)
   phenylalanine [cytosol] + valine [extracellular] ⇌ phenylalanine [extracellular] + valine [cytosol]
   Genes: SLC7A5
   Evidence: PMID 14770309, 14770310
   Rhea 71019; MetaNetX MNXR105185

683. transport of phenylalanine and threonine (cytosol to extracellular)
   phenylalanine [cytosol] + threonine [extracellular] ⇌ phenylalanine [extracellular] + threonine [cytosol]
   Genes: SLC7A5
   Evidence: PMID 14770309, 14770310
   MetaNetX MNXR104844

684. transport of phenylalanine and serine (cytosol to extracellular)
   Na+ [extracellular] + phenylalanine [extracellular] + serine [cytosol] → Na+ [cytosol] + phenylalanine [cytosol] + serine [extracellular]
   Evidence: PMID 14770309, 14770310
   MetaNetX MNXR105692

685. transport of phenylalanine and serine (cytosol to extracellular)
   Na+ [extracellular] + phenylalanine [cytosol] + serine [extracellular] → Na+ [cytosol] + phenylalanine [extracellular] + serine [cytosol]
   Genes: SLC7A5
   Evidence: PMID 14770309, 14770310
   MetaNetX MNXR105652

686. transport of phenylalanine and tryptophan (cytosol to extracellular)
   Na+ [extracellular] + phenylalanine [extracellular] + tryptophan [cytosol] → Na+ [cytosol] + phenylalanine [cytosol] + tryptophan [extracellular]
   Genes: SLC7A6
   Evidence: PMID 14770309, 14770310
   MetaNetX MNXR105694

687. transport of phenylalanine and tryptophan (cytosol to extracellular)
   Na+ [extracellular] + phenylalanine [cytosol] + tryptophan [extracellular] → Na+ [cytosol] + phenylalanine [extracellular] + tryptophan [cytosol]
   Genes: SLC7A5
   Evidence: PMID 14770309, 14770310
   MetaNetX MNXR105679

688. transport of phenylalanine and tyrosine (cytosol to extracellular)
   Na+ [extracellular] + phenylalanine [extracellular] + tyrosine [cytosol] → Na+ [cytosol] + phenylalanine [cytosol] + tyrosine [extracellular]
   Genes: SLC7A6
   Evidence: PMID 14770309, 14770310
   MetaNetX MNXR105695

Subsystem: Transport reactions